One subsystem of EMBL GEMs Corynebacterium jeikeium K411, a genome-scale metabolic model of Corynebacterium jeikeium K411: 76 reactions and 39 genes.
The model file names no subsystems; reactions are grouped by the subsystem or pathway that their identifiers have in BiGG, VMH, KEGG or MetaCyc, so a group may be only a fragment of its pathway.

- (R)-3-Hydroxydodecanoyl-[acyl-carrier protein] -> H2O + Trans-Dodec-2-enoyl-[acyl-carrier protein] in the cytosol. 3-hydroxyacyl-[acyl-carrier-protein] dehydratase (n-C12:0) (EC 4.2.1.59), no gene assigned.
- H+ + NADH + Trans-Dodec-2-enoyl-[acyl-carrier protein] -> Dodecanoyl-ACP (n-C12:0ACP) + NAD+ in the cytosol. Enoyl-[acyl-carrier-protein] reductase (NADH) (n-C12:0) (EC 2.3.1.-), encoded by CJEIK_RS00370.
- Dodecanoyl-ACP (n-C12:0ACP) + H+ + Malonyl-[acyl-carrier protein] -> 3-Oxotetradecanoyl-[acyl-carrier protein] + Acyl carrier protein + CO2 in the cytosol. 3-oxoacyl-[acyl-carrier-protein] synthase (n-C14:0) (EC 2.3.1.86), no gene assigned.
- 3-Oxotetradecanoyl-[acyl-carrier protein] + H+ + NADPH <-> (R)-3-Hydroxytetradecanoyl-[acyl-carrier protein] + NADP+ in the cytosol. 3-oxoacyl-[acyl-carrier-protein] reductase (n-C14:0) (EC 2.3.1.86), encoded by WP_011272952.1 or WP_011273426.1 or WP_011273906.1.
- (R)-3-Hydroxytetradecanoyl-[acyl-carrier protein] -> H2O + Trans-Tetradec-2-enoyl-[acyl-carrier protein] in the cytosol. 3-hydroxyacyl-[acyl-carrier-protein] dehydratase (n-C14:0) (EC 4.2.1.59), no gene assigned.
- H+ + NADH + Trans-Tetradec-2-enoyl-[acyl-carrier protein] -> Myristoyl-ACP (n-C14:0ACP) + NAD+ in the cytosol. Enoyl-[acyl-carrier-protein] reductase (NADH) (n-C14:0) (EC 2.3.1.-), encoded by CJEIK_RS00370.
- H+ + Malonyl-[acyl-carrier protein] + Myristoyl-ACP (n-C14:0ACP) -> 3-Oxohexadecanoyl-[acyl-carrier protein] + Acyl carrier protein + CO2 in the cytosol. 3-oxoacyl-[acyl-carrier-protein] synthase (n-C16:0) (EC 2.3.1.86), no gene assigned.
- 3-Oxohexadecanoyl-[acyl-carrier protein] + H+ + NADPH <-> R-3-hydroxypalmitoyl-[acyl-carrier protein] + NADP+ in the cytosol. 3-oxoacyl-[acyl-carrier-protein] reductase (n-C16:0) (EC 2.3.1.86), encoded by WP_011272952.1 or WP_011273426.1 or WP_011273906.1.
- R-3-hydroxypalmitoyl-[acyl-carrier protein] -> H2O + Trans-Hexadec-2-enoyl-[acyl-carrier protein] in the cytosol. 3-hydroxyacyl-[acyl-carrier-protein] dehydratase (n-C16:0) (EC 4.2.1.59), no gene assigned.
- H+ + NADH + Trans-Hexadec-2-enoyl-[acyl-carrier protein] -> NAD+ + Palmitoyl-ACP (n-C16:0ACP) in the cytosol. Enoyl-[acyl-carrier-protein] reductase (NADH) (n-C16:0) (EC 1.3.1.9), encoded by CJEIK_RS00370.
- Acyl carrier protein + ATP + Hexadecanoate (n-C16:0) -> AMP + Palmitoyl-ACP (n-C16:0ACP) + Diphosphate in the cytosol. Acyl-[acyl-carrier-protein] synthetase  (n-C16:0) (EC 6.2.1.20), encoded by WP_011274233.1.
- Acyl carrier protein + ATP + Dodecanoate (n-C12:0) -> AMP + Dodecanoyl-ACP (n-C12:0ACP) + Diphosphate in the cytosol. Acyl-[acyl-carrier-protein] synthetase  (n-C12:0) (EC 6.2.1.), encoded by WP_011274233.1.
- Acyl carrier protein + ATP + Octanoate (n-C8:0) -> AMP + Octanoyl-ACP (n-C8:0ACP) + Diphosphate in the cytosol. Acyl-[acyl-carrier-protein] synthetase  (n-C8:0) (EC 6.2.1.), encoded by WP_011274233.1.
- H+ + Malonyl-[acyl-carrier protein] + Octanoyl-ACP (n-C8:0ACP) -> 3-Oxodecanoyl-[acyl-carrier protein] + Acyl carrier protein + CO2 in the cytosol. 3-oxoacyl-[acyl-carrier-protein] synthase (n-C10:0) (EC 2.3.1.86), no gene assigned.
- 3-Oxodecanoyl-[acyl-carrier protein] + H+ + NADPH <-> (R)-3-Hydroxydecanoyl-[acyl-carrier protein] + NADP+ in the cytosol. 3-oxoacyl-[acyl-carrier-protein] reductase (n-C10:0) (EC 2.3.1.86), encoded by WP_011272952.1 or WP_011273426.1 or WP_011273906.1.
- H2O + Octanoyl-ACP (n-C8:0ACP) -> Acyl carrier protein + H+ + Octanoate (n-C8:0) in the cytosol. Fatty-acyl-ACP hydrolase (EC 3.1.2.21), no gene assigned.
- (R)-3-Hydroxyoctanoyl-[acyl-carrier protein] -> H2O + Trans-Oct-2-enoyl-[acyl-carrier protein] in the cytosol. 3-hydroxyacyl-[acyl-carrier-protein] dehydratase (n-C8:0) (EC 4.2.1.59), no gene assigned.
- H+ + NADH + Trans-Oct-2-enoyl-[acyl-carrier protein] -> NAD+ + Octanoyl-ACP (n-C8:0ACP) in the cytosol. Enoyl-[acyl-carrier-protein] reductase (NADH) (n-C8:0) (EC 2.3.1.-), encoded by CJEIK_RS00370.
- H+ + Cis-hexadec-9-enoyl-[acyl-carrier protein] (n-C16:1) + Malonyl-[acyl-carrier protein] -> 3-oxo-cis-vacc-11-enoyl-[acyl-carrier protein] + Acyl carrier protein + CO2 in the cytosol. 3-oxoacyl-[acyl-carrier-protein] synthase (n-C18:1) (EC 2.3.1.179), no gene assigned.
- 3-oxo-cis-vacc-11-enoyl-[acyl-carrier protein] + H+ + NADPH -> (R)-3-hydroxy-cis-vacc-11-enoyl-[acyl-carrier protein] + NADP+ in the cytosol. 3-oxoacyl-[acyl-carrier-protein] reductase (n-C18:1) (EC 1.1.1.100), encoded by WP_011272952.1 or WP_011273426.1 or WP_011273906.1.
- (R)-3-hydroxy-cis-vacc-11-enoyl-[acyl-carrier protein] -> H2O + Trans-3-cis-11-vacceoyl-[acyl-carrier protein] in the cytosol. 3-hydroxyacyl-[acyl-carrier-protein] dehydratase (n-C18:1) (EC 4.2.1.61), no gene assigned.
- H+ + NADH + Trans-3-cis-11-vacceoyl-[acyl-carrier protein] -> NAD+ + Cis-octadec-11-enoyl-[acyl-carrier protein] (n-C18:1) in the cytosol. Enoyl-[acyl-carrier-protein] reductase (NADH) (n-C18:1) (EC 1.3.1.9), encoded by CJEIK_RS00370.
- 2 D-Alanine + ATP <-> ADP + D-Alanyl-D-alanine + H+ + Phosphate in the cytosol. D-alanine-D-alanine ligase (reversible) (EC 6.3.2.4), encoded by WP_011273365.1 or WP_011273733.1.
- D-Alanyl-D-alanine + ATP + UDP-N-acetylmuramoyl-L-alanyl-D-gamma-glutamyl-meso-2,6-diaminopimelate -> ADP + H+ + Phosphate + UDP-N-acetylmuramoyl-L-alanyl-D-glutamyl-meso-2,6-diaminopimeloyl-D-alanyl-D-alanine in the cytosol. UDP-N-acetylmuramoyl-L-alanyl-D-glutamyl-meso-2,6-diaminopimeloyl-D-alanyl-D-alanine synthetase (EC 6.3.2.10), encoded by WP_011273359.1.
- Undecaprenyl phosphate + UDP-N-acetylmuramoyl-L-alanyl-D-glutamyl-meso-2,6-diaminopimeloyl-D-alanyl-D-alanine -> Undecaprenyl-diphospho-N-acetylmuramoyl-L-alanyl-D-glutamyl-meso-2,6-diaminopimeloyl-D-alanyl-D-alanine + UMP in the cytosol. Phospho-N-acetylmuramoyl-pentapeptide-transferase (meso-2,6-diaminopimelate) (EC 2.7.8.13), encoded by WP_011273360.1.
- UDP-N-acetyl-D-glucosamine + Undecaprenyl-diphospho-N-acetylmuramoyl-L-alanyl-D-glutamyl-meso-2,6-diaminopimeloyl-D-alanyl-D-alanine -> H+ + Undecaprenyl-diphospho-N-acetylmuramoyl-(N-acetylglucosamine)-L-ala-D-glu-meso-2,6-diaminopimeloyl-D-ala-D-ala + UDP in the cytosol. UDP-N-acetylglucosamine-N-acetylmuramyl-(pentapeptide)pyrophosphoryl-undecaprenol N-acetylglucosamine transferase (EC 2.4.1.227), encoded by WP_011273363.1.
- H2O + Cis-tetradec-7-enoyl-[acyl-carrier protein] (n-C14:1) -> Acyl carrier protein + H+ + Tetradecenoate (n-C14:1) in the cytosol. Fatty-acyl-ACP hydrolase (EC 3.1.2.14), no gene assigned.
- ATP [cytosol] + CoA [cytosol] + Decanoate (n-C10:0) [periplasm] + H+ [periplasm] -> AMP [cytosol] + Decanoyl-CoA (n-C10:0CoA) [cytosol] + H+ [cytosol] + Diphosphate [cytosol]. Fatty-acid-CoA ligase (decanoate transport via vectoral Co-A coupling), encoded by WP_011272947.1 or WP_011273144.1 or WP_011273959.1 or WP_011274218.1 or WP_080561524.1.
- ATP [cytosol] + CoA [cytosol] + Dodecanoate (n-C12:0) [periplasm] + H+ [periplasm] -> AMP [cytosol] + Dodecanoyl-CoA (n-C12:0CoA) [cytosol] + H+ [cytosol] + Diphosphate [cytosol]. Fatty-acid-CoA ligase (dodecanoate transport via vectoral Co-A coupling), encoded by WP_011272947.1 or WP_011273144.1 or WP_011273959.1 or WP_011274218.1 or WP_080561524.1.
- Dodecanoyl-CoA (n-C12:0CoA) + H2O -> CoA + Dodecanoate (n-C12:0) + H+ in the cytosol. Fatty-acid-CoA thioesterase (dodecanoate) (EC 3.1.2.2), no gene assigned.
- ATP [cytosol] + CoA [cytosol] + H+ [periplasm] + Tetradecanoate (n-C14:0) [periplasm] -> AMP [cytosol] + H+ [cytosol] + Diphosphate [cytosol] + Tetradecanoyl-CoA (n-C14:0CoA) [cytosol]. Fatty-acid-CoA ligase (tetradecanoate transport via vectoral Co-A coupling), encoded by WP_011272947.1 or WP_011273144.1 or WP_011273959.1 or WP_011274218.1 or WP_080561524.1.
- H2O + Tetradecanoyl-CoA (n-C14:0CoA) -> CoA + H+ + Tetradecanoate (n-C14:0) in the cytosol. Fatty-acid-CoA thioesterase (tetradecanoate) (EC 3.1.2.2), encoded by WP_080561488.1.
- ATP [cytosol] + CoA [cytosol] + H+ [periplasm] + Tetradecenoate (n-C14:1) [periplasm] -> AMP [cytosol] + H+ [cytosol] + Diphosphate [cytosol] + Tetradecenoyl-CoA (n-C14:1CoA) [cytosol]. Fatty-acid-CoA ligase (tetradecenoate transport via vectoral Co-A coupling), encoded by WP_011273144.1 or WP_011273959.1 or WP_011274218.1.
- ATP [cytosol] + CoA [cytosol] + H+ [periplasm] + Hexadecanoate (n-C16:0) [periplasm] -> AMP [cytosol] + H+ [cytosol] + Palmitoyl-CoA (n-C16:0CoA) [cytosol] + Diphosphate [cytosol]. Fatty-acid-CoA ligase (hexadecanoate transport via vectoral Co-A coupling), encoded by WP_011272947.1 or WP_011273144.1 or WP_011273959.1 or WP_011274218.1 or WP_080561524.1.
- H2O + Palmitoyl-CoA (n-C16:0CoA) -> CoA + H+ + Hexadecanoate (n-C16:0) in the cytosol. Fatty-acid-CoA thioesterase (hexadecanoate) (EC 3.1.2.22), encoded by WP_080561488.1.
- ATP [cytosol] + CoA [cytosol] + H+ [periplasm] + Hexadecenoate (n-C16:1) [periplasm] -> AMP [cytosol] + H+ [cytosol] + Hexadecenoyl-CoA (n-C16:1CoA) [cytosol] + Diphosphate [cytosol]. Fatty-acid-CoA ligase (hexadecenoate transport via vectoral Co-A coupling), encoded by WP_011273144.1 or WP_011273959.1 or WP_011274218.1.
- H2O + Hexadecenoyl-CoA (n-C16:1CoA) -> CoA + H+ + Hexadecenoate (n-C16:1) in the cytosol. Fatty-acid-CoA thioesterase (hexadecenoate), encoded by WP_080561488.1.
- ATP [cytosol] + CoA [cytosol] + H+ [periplasm] + Octadecanoate (n-C18:0) [periplasm] -> AMP [cytosol] + H+ [cytosol] + Diphosphate [cytosol] + Stearoyl-CoA (n-C18:0CoA) [cytosol]. Fatty-acid-CoA ligase (octadecanoate transport via vectoral Co-A coupling), encoded by WP_011273144.1 or WP_011273959.1 or WP_011274218.1.
- ATP [cytosol] + CoA [cytosol] + H+ [periplasm] + Octadecenoate (n-C18:1) [periplasm] -> AMP [cytosol] + H+ [cytosol] + Octadecenoyl-CoA (n-C18:1CoA) [cytosol] + Diphosphate [cytosol]. Fatty-acid-CoA ligase (octadecenoate transport via vectoral Co-A coupling), encoded by WP_011273144.1 or WP_011273959.1 or WP_011274218.1.
- H2O + Octadecenoyl-CoA (n-C18:1CoA) -> CoA + H+ + Octadecenoate (n-C18:1) in the cytosol. Fatty-acid-CoA thioesterase (octadecenoate), no gene assigned.
- ATP [cytosol] + CoA [cytosol] + H+ [periplasm] + Hexanoate (n-C6:0) [periplasm] -> AMP [cytosol] + H+ [cytosol] + Hexanoyl-CoA (n-C6:0CoA) [cytosol] + Diphosphate [cytosol]. Fatty-acid-CoA ligase (hexanoate transport via vectoral Co-A coupling), encoded by WP_011272947.1 or WP_011273144.1 or WP_011273959.1 or WP_011274218.1 or WP_080561524.1.
- ATP [cytosol] + CoA [cytosol] + H+ [periplasm] + Octanoate (n-C8:0) [periplasm] -> AMP [cytosol] + H+ [cytosol] + Octanoyl-CoA (n-C8:0CoA) [cytosol] + Diphosphate [cytosol]. Fatty-acid-CoA ligase (octanoate transport via vectoral Co-A coupling), encoded by WP_011272947.1 or WP_011273144.1 or WP_011273959.1 or WP_011274218.1 or WP_080561524.1.
- Acetyl-CoA + D-Glucosamine 1-phosphate -> N-Acetyl-D-glucosamine 1-phosphate + CoA + H+ in the cytosol. Glucosamine-1-phosphate N-acetyltransferase (EC 2.3.1.157), encoded by glmU.
- N-Acetyl-D-glucosamine 1-phosphate + H+ + UTP -> Diphosphate + UDP-N-acetyl-D-glucosamine in the cytosol. UDP-N-acetylglucosamine diphosphorylase (EC 2.7.7.23), encoded by glmU.
- Phosphoenolpyruvate + UDP-N-acetyl-D-glucosamine -> Phosphate + UDP-N-acetyl-3-O-(1-carboxyvinyl)-D-glucosamine in the cytosol. UDP-N-acetylglucosamine 1-carboxyvinyltransferase (EC 2.5.1.7), encoded by WP_011273090.1.
- H+ + NADPH + UDP-N-acetyl-3-O-(1-carboxyvinyl)-D-glucosamine -> NADP+ + UDP-N-acetylmuramate in the cytosol. UDP-N-acetylenolpyruvoylglucosamine reductase (EC 1.3.1.98), encoded by WP_077536164.1.
- L-Alanine + ATP + UDP-N-acetylmuramate -> ADP + H+ + Phosphate + UDP-N-acetylmuramoyl-L-alanine in the cytosol. UDP-N-acetylmuramoyl-L-alanine synthetase (EC 6.3.2.8), encoded by WP_011273364.1.
- ATP + D-Glutamate + UDP-N-acetylmuramoyl-L-alanine -> ADP + H+ + Phosphate + UDP-N-acetylmuramoyl-L-alanyl-D-glutamate in the cytosol. UDP-N-acetylmuramoyl-L-alanyl-D-glutamate synthetase (EC 6.3.2.9), encoded by WP_011273361.1.
- Meso-2,6-Diaminoheptanedioate + ATP + UDP-N-acetylmuramoyl-L-alanyl-D-glutamate -> ADP + H+ + Phosphate + UDP-N-acetylmuramoyl-L-alanyl-D-gamma-glutamyl-meso-2,6-diaminopimelate in the cytosol. UDP-N-acetylmuramoyl-L-alanyl-D-glutamyl-meso-2,6-diaminopimelate synthetase (EC 6.3.2.13), encoded by CJEIK_RS10805 or WP_011273358.1.
- CTP + D-Glucose 1-phosphate + H+ <-> Diphosphate + CDP-glucose in the cytosol. Alpha-D-glucose cytidylyltransferase (EC 2.7.7.33), no gene assigned.
- CDP-glucose -> H2O + CDP-4-dehydro-6-deoxy-D-glucose in the cytosol. CDP glucose 4 6 dehydratase (EC 4.2.1.45), no gene assigned.
- H+ + NADH + CDP-4-dehydro-6-deoxy-D-glucose -> H2O + NAD+ + CDP-4-dehydro-3-6-dideoxy-D-glucose in the cytosol. CDP 4 dehydro 6 deoxyglucose reductase, no gene assigned.
- H+ + NADH + CDP-4-dehydro-3-6-dideoxy-D-glucose -> NAD+ + CDP-abequose in the cytosol. CDP abequose synthase, no gene assigned.
- CDP-abequose + Undecaprenyl diphosphate galactose-rhamnose-mannose -> CDP + H+ + Undecaprenyl diphosphate galactose-rhamnose-mannose-abequose in the cytosol. Abequosyl transferase, no gene assigned.
- Acetyl-CoA + Undecaprenyl diphosphate galactose-rhamnose-mannose-abequose -> CoA + Undecaprenyl diphosphate galactose-rhamnose-mannose-abequose-acetyl in the cytosol. O-antigen Acetyl-Transferase, no gene assigned.
- DTTP + D-Glucose 1-phosphate + H+ -> DTDPglucose + Diphosphate in the cytosol. Glucose-1-phosphate thymidylyltransferase (EC 2.7.7.24), encoded by rfbA.
- DTDPglucose -> DTDP-4-dehydro-6-deoxy-D-glucose + H2O in the cytosol. DTDPglucose 4,6-dehydratase (EC 4.2.1.46), encoded by WP_011274198.1 or WP_011274308.1.
- DTDP-4-dehydro-6-deoxy-D-glucose -> DTDP-4-dehydro-6-deoxy-L-mannose in the cytosol. DTDP-4-dehydrorhamnose 3,5-epimerase (EC 5.1.3.13), encoded by rfbC.
- DTDP-4-dehydro-6-deoxy-L-mannose + H+ + NADPH -> DTDP-L-rhamnose + NADP+ in the cytosol. DTDP-4-dehydrorhamnose reductase (EC 1.1.1.133), encoded by WP_011274027.1.
- DTDP-L-rhamnose + Undecaprenyl diphosphate galactose -> DTDP + H+ + Undecaprenyl diphosphate galactose-rhamnose in the cytosol. Rhamnosyl transferase, no gene assigned.
- GDP-D-mannose + Undecaprenyl diphosphate galactose-rhamnose -> GDP + H+ + Undecaprenyl diphosphate galactose-rhamnose-mannose in the cytosol. Mannosyl transferase, no gene assigned.
- D-Glucose 1-phosphate + H+ + UTP -> Diphosphate + UDPglucose in the cytosol. UTP-glucose-1-phosphate uridylyltransferase (irreversible) (EC 2.7.7.9), encoded by WP_005293642.1.
- H2O + 2 NAD+ + UDPglucose -> 3 H+ + 2 NADH + UDP-D-glucuronate in the cytosol. UDPglucose 6-dehydrogenase (EC 1.1.1.22), encoded by WP_011272903.1.
- D-Fructose 6-phosphate + L-Glutamine -> D-Glucosamine 6-phosphate + L-Glutamate in the cytosol. Glutamine-fructose-6-phosphate transaminase (EC 2.6.1.16), encoded by glmS.
- D-Glucosamine 1-phosphate <-> D-Glucosamine 6-phosphate in the cytosol. Phosphoglucosamine mutase (EC 5.4.2.10), encoded by WP_011273147.1.
- D-Glutamate <-> L-Glutamate in the cytosol. Glutamate racemase (EC 5.1.1.3), encoded by WP_011273169.1.
- H2O + 1D-myo-Inositol 1-phosphate -> Myo-Inositol + Phosphate in the cytosol. Myo-inositol 1-phosphatase (EC 3.1.3.25), encoded by CJEIK_RS04205 or CJEIK_RS02380 or WP_011273639.1.
- 2 Undecaprenyl-diphospho-N-acetylmuramoyl-(N-acetylglucosamine)-L-ala-D-glu-meso-2,6-diaminopimeloyl-D-ala-D-ala -> 2 H+ + Two linked disacharide pentapeptide murein units (uncrosslinked, middle of chain) + 2 Undecaprenyl diphosphate in the extracellular space. Murein polymerizing transglycosylase, encoded by WP_011274323.1.
- Two linked disacharide pentapeptide murein units (uncrosslinked, middle of chain) -> D-Alanine + Two disacharide linked murein units, pentapeptide crosslinked tetrapeptide (A2pm->D-ala) (middle of chain) in the extracellular space. Murein crosslinking transpeptidase 1A:(A2pm->D-ala) (periplasm), encoded by WP_011274323.1.
- Two linked disacharide pentapeptide murein units (uncrosslinked, middle of chain) -> D-Alanyl-D-alanine + Two disacharide linked murein units, pentapeptide corsslinked tripeptide (A2pm->A2pm) (middle of chain) in the extracellular space. Murein crosslinking transpeptidase 1B:(A2pm->A2pm) (periplasm), encoded by WP_011274323.1.
- Two linked disacharide pentapeptide murein units (uncrosslinked, middle of chain) + Undecaprenyl-diphospho-N-acetylmuramoyl-(N-acetylglucosamine)-L-ala-D-glu-meso-2,6-diaminopimeloyl-D-ala-D-ala -> H+ + Three linked disacharide pentapeptide murein units (uncrosslinked, middle of chain) + Undecaprenyl diphosphate in the extracellular space. Murein polymerizing transglycosylase 2 (three linked units), encoded by WP_011274323.1.
- Three linked disacharide pentapeptide murein units (uncrosslinked, middle of chain) -> 2 D-Alanine + Three disacharide linked murein units (pentapeptide crosslinked tetrapeptide (A2pm->D-ala) tetrapeptide corsslinked tetrapeptide (A2pm->D-ala)) (middle of chain) in the extracellular space. Murein crosslinking transpeptidase 1A:(A2pm->D-ala) (periplasm), encoded by WP_011274323.1.
- H2O + Undecaprenyl diphosphate -> H+ + Phosphate + Undecaprenyl phosphate in the cytosol. Undecaprenyl-diphosphatase, encoded by CJEIK_RS03245.
- 2 H+ + Undecaprenyl phosphate + UDPgalactose -> UMP + Undecaprenyl diphosphate galactose in the cytosol. Undecaprenol-phosphate galactosephosphotransferase, no gene assigned.
- GDP-D-mannose + H2O -> GMP + 2 H+ + D-Mannose 1-phosphate in the cytosol. GDP-mannose phyrophosphatase (EC 3.6.1.21), no gene assigned.
- GDP + H+ + D-Mannose 1-phosphate -> GDP-D-mannose + Phosphate in the cytosol. Mannose-1-phosphate guanylyltransferase (GDP) (EC 2.7.7.22), encoded by manB.

Genes: WP_011272952.1, WP_011273426.1, WP_011273906.1, WP_011274233.1, WP_011273365.1, WP_011273733.1, CJEIK_RS00370, WP_080561488.1, WP_011272947.1, WP_011273144.1, WP_011273959.1, WP_011274218.1, WP_080561524.1, glmU, rfbA, WP_005293642.1, glmS, WP_011273169.1, manB, WP_011274323.1, CJEIK_RS04205, CJEIK_RS02380, WP_011273639.1, WP_011273360.1, WP_011273147.1, rfbC, WP_011274027.1, WP_011274198.1, WP_011274308.1, CJEIK_RS10805, WP_011273358.1, WP_011273090.1, WP_011273363.1, WP_011273361.1, WP_011273364.1, WP_077536164.1, CJEIK_RS03245, WP_011272903.1, WP_011273359.1

Subsystem: Cell Envelope Biosynthesis